One subsystem of AGORA2 Staphylococcus aureus HIF003 B2N C, a genome-scale metabolic model of Staphylococcus aureus HIF003 B2N C, version 2.01: 23 reactions and 14 genes.

reaction | equation | compartment | EC | gene rule | PMID
Carbamoyl-Phosphate Synthase (Glutamine-Hydrolysing) | 2 ATP + L-glutamine + H2O + Bicarbonate → 2 ADP + Carbamoyl phosphate + L-glutamate + 2 H+ + phosphate | cytosol | 6.3.5.5 | 1156998.3.611_4.peg or 1156998.3.612_1.peg | -
aspartate carbamoyltransferase | L-aspartate + Carbamoyl phosphate → N-Carbamoyl-L-aspartate + H+ + phosphate | cytosol | 2.1.3.2 | 1156998.3.609_5.peg | -
Dihydroorotase | (S)-dihydroorotate + H2O ⇌ N-Carbamoyl-L-aspartate + H+ | cytosol | 3.5.2.3 | 1156998.3.610_6.peg | -
CTP Synthase (Glutamine) | ATP + L-glutamine + H2O + UTP → ADP + CTP + L-glutamate + 2 H+ + phosphate | cytosol | 6.3.4.2 | 1156998.3.1515_19.peg | -
dihydoorotic acid dehydrogenase (quinone8) | (S)-dihydroorotate + Ubiquinone-8 → Orotate + Ubiquinol-8 | cytosol | 1.3.5.2 | 1156998.3.1979_7.peg | -
Orotidine-5-phosphate pyrophosphate phosphoribosyltransferase | Orotate + 5-Phospho-alpha-D-ribose 1-diphosphate → Orotidine 5-phosphate + Diphosphate | cytosol | 2.4.2.10 | 1156998.3.614_13.peg | -
Orotidine-5-Phosphate Decarboxylase | H+ + Orotidine 5-phosphate → CO2 + UMP | cytosol | 4.1.1.23 | 1156998.3.613_14.peg | -
dihydroorotic acid (menaquinone-8) | (S)-dihydroorotate + Menaquinone 8 → Menaquinol 8 + Orotate | cytosol | 1.3.5.2 | 1156998.3.1979_7.peg | -
Uridine Kinase (ATP:Uridine) | ATP + Uridine → ADP + H+ + UMP | cytosol | 2.7.1.213, 2.7.1.48 | SW1_RS09065 | -
cytidine kinase (dCTP:Cytidine) | Cytidine + dCTP → CMP + dCDP + H+ | cytosol | 2.7.1.48 | SW1_RS09065 | -
cytidine kinase (dUTP:Cytidine) | Cytidine + dUTP → CMP + dUDP + H+ | cytosol | 2.7.1.48 | SW1_RS09065 | -
cytidine kinase (dATP:Cytidine) | Cytidine + dATP → CMP + dADP + H+ | cytosol | 2.7.1.48 | SW1_RS09065 | -
cytidine kinase (dGTP:Cytidine) | Cytidine + dGTP → CMP + dGDP + H+ | cytosol | 2.7.1.48 | SW1_RS09065 | -
cytidine kinase (dTTP:Cytidine) | Cytidine + dTTP → CMP + dTDP + H+ | cytosol | 2.7.1.48 | SW1_RS09065 | -
uridine kinase (GTP:Uridine) | GTP + Uridine → GDP + H+ + UMP | cytosol | 2.7.1.48 | SW1_RS09065 | -
uridine kinase (ITP:Uridine) | ITP(3-) + Uridine → H+ + IDP(3-) + UMP | cytosol | 2.7.1.48 | SW1_RS09065 | -
uridine kinase (UTP:Uridine) | Uridine + UTP → H+ + UDP + UMP | cytosol | 2.7.1.48 | SW1_RS09065 | -
uridine kinase (dCTP:Uridine) | dCTP + Uridine → dCDP + H+ + UMP | cytosol | 2.7.1.48 | SW1_RS09065 | -
uridine kinase (dUTP:Uridine) | dUTP + Uridine → dUDP + H+ + UMP | cytosol | 2.7.1.48 | SW1_RS09065 | -
uridine kinase (dATP:Uridine) | dATP + Uridine → dADP + H+ + UMP | cytosol | 2.7.1.48 | SW1_RS09065 | -
uridine kinase (dGTP:Uridine) | dGTP + Uridine → dGDP + H+ + UMP | cytosol | 2.7.1.48 | SW1_RS09065 | -
uridine kinase (dTTP:Uridine) | dTTP + Uridine → dTDP + H+ + UMP | cytosol | 2.7.1.48 | SW1_RS09065 | -
yUMP synthetase | alpha-D-Ribose 5-phosphate + uracil ⇌ H2O + Pseudouridine 5-phosphate | cytosol | 4.2.1.70 | (SW1_RS07375 and SW1_RS12120) or (SW1_RS08505 and SW1_RS09720 and SW1_RS07010 and unknown genes | -

Genes: 1156998.3.609_5.peg, 1156998.3.611_4.peg, 1156998.3.612_1.peg, 1156998.3.1515_19.peg, 1156998.3.1979_7.peg, 1156998.3.610_6.peg, 1156998.3.613_14.peg, 1156998.3.614_13.peg, SW1_RS09065, SW1_RS07375, SW1_RS12120, SW1_RS08505, SW1_RS09720, SW1_RS07010

Subsystem: Pyrimidine synthesis